AGORA2 Capnocytophaga sp oral taxon 412 str F0487: Pyrimidine catabolism
Organism: Capnocytophaga sp oral taxon 412 str F0487
10 reactions and 7 genes.

- dCMP + Water + proton <=> dUMP + Ammonium in the cytosol. DCMP Deaminase (EC 3.5.4.12), encoded by HMPREF1321_RS10705. Rhea 22927; KEGG R01663; MetaNetX MNXR97185.
- dUMP + Water => Deoxyuridine + hydrogenphosphate in the cytosol. 5-Nucleotidase (dUMP) (EC 3.1.3.5, 3.1.3.89), encoded by (HMPREF1321_RS01795 or HMPREF1321_RS01790) or HMPREF1321_RS10835. Rhea 29358; KEGG R02102; MetaNetX MNXR102028.
- dUTP + Water => dUMP + proton + Diphosphate in the cytosol. DUTP Diphosphatase (EC 3.6.1.-, 3.6.1.23, 3.6.1.9), encoded by HMPREF1321_RS09795. Rhea 10251; KEGG R02100; MetaNetX MNXR97822.
- dCMP + Water => Deoxycytidine + hydrogenphosphate in the cytosol. 5-Nucleotidase (dCMP) (EC 3.1.3.5, 3.1.3.89), encoded by HMPREF1321_RS01790 or HMPREF1321_RS01795. Rhea 29366; KEGG R01664; MetaNetX MNXR102033.
- Deoxycytidine + Water + proton => Deoxyuridine + Ammonium in the cytosol. Deoxycytidine Deaminase (EC 3.5.4.5), encoded by HMPREF1321_RS04535. Rhea 13436; KEGG R02485; MetaNetX MNXR97207.
- CMP + Water => Cytidine + hydrogenphosphate in the cytosol. 5-Nucleotidase (CMP) (EC 3.1.3.5, 3.1.3.91), encoded by HMPREF1321_RS01790 or HMPREF1321_RS01795. Rhea 29370; KEGG R00511; MetaNetX MNXR102034.
- Cytidine + Water + proton => Ammonium + Uridine in the cytosol. Cytidine Deaminase (EC 3.5.4.5), encoded by HMPREF1321_RS04535. Rhea 16072; KEGG R01878; MetaNetX MNXR97039.
- dTMP + Water => hydrogenphosphate + Thymidine in the cytosol. 5-Nucleotidase (dTMP) (EC 3.1.3.35, 3.1.3.5, 3.1.3.89), encoded by HMPREF1321_RS01790 or HMPREF1321_RS01795. Rhea 11083; KEGG R01569; MetaNetX MNXR102035.
- Water + P1,P4-Bis(5-uridyl) tetraphosphate; UppppU <=> 2 proton + UMP + UTP in the cytosol. P1,P4-Bis(5-nucleosyl)-tetraphosphate nucleotidohydrolase (EC 3.6.1.17), encoded by HMPREF1321_RS04385. MetaNetX MNXR73713.
- Water + UMP => hydrogenphosphate + Uridine in the cytosol. 5-Nucleotidase (UMP) (EC 3.1.3.5), encoded by HMPREF1321_RS01790 or HMPREF1321_RS01795. Rhea 29362; KEGG R00963; MetaNetX MNXR102032.